Transport, ABC system in an organism or community that the file does not name
Subsystem of YH_bin_27_pep (JianfengLiu1/Biohydrogen_GEMs_iMeta), a genome-scale metabolic model of an organism or community that the file does not name. It holds 4 reactions and 2 genes.
The model file names no subsystems; reactions are grouped by the subsystem or pathway that their identifiers have in BiGG, VMH, KEGG or MetaCyc, so a group may be only a fragment of its pathway.

1. Carnosine transport via ABC system  periplasm (CARNabcpp)
   ATP [cytosol] + L-Carnosine [periplasm] + H2O [cytosol] => ADP [cytosol] + L-Carnosine [cytosol] + H+ [cytosol] + Phosphate [cytosol]

2. D lysine transport via ABC system  periplasm (DLYSabcpp)
   ATP [cytosol] + H2O [cytosol] + D-Lysine [periplasm] => ADP [cytosol] + H+ [cytosol] + D-Lysine [cytosol] + Phosphate [cytosol]
   Genes: YH_bin_27_GM001274

3. L leucylleucine  leuleu  transport via ABC system  periplasm (LEULEUabcpp)
   ATP [cytosol] + H2O [cytosol] + Leucylleucine [periplasm] => ADP [cytosol] + H+ [cytosol] + Leucylleucine [cytosol] + Phosphate [cytosol]

4. Phenylacetaldehyde transport via ABC system  periplasm (PACALtabcpp)
   ATP [cytosol] + H2O [cytosol] + Phenylacetaldehyde [periplasm] => ADP [cytosol] + H+ [cytosol] + Phenylacetaldehyde [cytosol] + Phosphate [cytosol]
   Genes: YH_bin_27_GM000813